iHsaEC21 (MSBIDynamics/HMPV-Host-VBOF): Phenylalanine metabolism
Organism: an organism or community that the file does not name
9 reactions and 16 genes.
The model file names no subsystems; reactions are grouped by the subsystem or pathway that their identifiers have in BiGG, VMH, KEGG or MetaCyc, so a group may be only a fragment of its pathway.

reaction | equation | compartment | EC | gene rule | PMID
RXN-2425 | (3S)-hydroxyadipyl-CoA <=> trans-2,3-dehydroadipyl-coA + H2O | CCO-CYTOSOL | 4.2.1.17 | ECHDC2 [HS04481] or ECHS1 [HS05132] | -
RXN-7700 | 2-phenylethanol + NAD+ <=> phenylacetaldehyde + H+ + NADH | CCO-CYTOSOL | 1.1.1.1 | ADH6 [HS10600] or ADH1B [HS08983] | -
AMINEPHEN-RXN | oxygen + H2O + Phenethylamine <=> hydrogen peroxide + phenylacetaldehyde + Ammonium | CCO-CYTOSOL | 1.4.3.21 | AOC2 [HS05537] or AOC3 [HS05534] | -
PHENYLPYRUVATE-TAUTOMERASE-RXN | 3-phenyl-2-oxopropanoate <=> enol-phenylpyruvate | CCO-CYTOSOL | 5.3.2.1 | MIF [HS01940] | -
RXN-14206 | a 4a-hydroxytetrahydropteridine <=> H2O + a 6,7-dihydropteridine | CCO-CYTOSOL | 4.2.1.96 | PCBD2 [HS13433] or PCBD1 [HS09360] | -
RXN-10814 | 2-Oxoglutarate + L-Phenylalanine <=> L-Glutamate + Phenylpyruvate | CCO-MIT-LUM | 2.6.1.1, 2.6.1.27, 2.6.1.57 | GOT1L1 [HS09890] or GOT2 [HS04858] or GOT1 [G_9928] | -
Phenylacetyl-CoA:L-glutamine alpha-N-phenylacetyltransferase | Phenylacetyl-CoA + L-glutamine => alpha-N-Phenylacetyl-L-glutamine + CoA | CCO-CYTOSOL | 2.3.1.14 | - | -
L-Phenylalanine carboxy-lyase | H+ + L-phenylalanine => Phenethylamine + CO2 | CCO-CYTOSOL | 4.1.1.53, 4.1.1.28 | DDC | -
Phenethylamine oxidase | H2O + oxygen + Phenethylamine => hydrogen peroxide + phenylacetaldehyde + Ammonium | CCO-CYTOSOL | 1.4.3.4, 1.4.3.22, 1.4.3.21, 1.4.3.6 | AOC2 or MAOB or MAOA or AOC1 or AOC2 | -